Path2Models BMID000000142020: Pentose and glucuronate interconversions
Organism: Taylorella equigenitalis (strain MCE9)
4 reactions and 6 genes.
The model assigns no subsystems; reactions are grouped by the KEGG pathway of their KEGG reaction, so a group may be only a fragment of its pathway. Arrows are two-way because the pipeline did not curate directions.

1. D-Ribulose-5-phosphate 3-epimerase (MNXR4653_i), EC 5.1.3.1
   D-xylulose 5-phosphate(2-) ⇌ D-ribulose 5-phosphate(2-)  (intracellular)
   Genes: TEQUI_0840 or MetaCyc_GHXS_840_MONOMER

2. UTP:alpha-D-glucose-1-phosphate uridylyltransferase (MNXR37123_i), EC 2.7.7.9
   H(+) + diphosphate(3-) + UDP-D-glucose(2-) ⇌ H(+) + UTP (3-) + alpha-D-glucose 1-phosphate(2-)  (intracellular)
   Genes: TEQUI_0261 or MetaCyc_GHXS_261_MONOMER

3. 2,5-dioxopentanoate:NADP+ 5-oxidoreductase (MNXR5727_i), EC 1.2.1.-, 1.2.1.26, 1.2.1.3
   H2O + NADP(+) + 2,5-dioxopentanoate ⇌ 2 H(+) + 2-oxoglutarate + NADPH  (intracellular)
   Genes: TEQUI_0018

4. UDP-glucose:NAD+ 6-oxidoreductase (MNXR24865_i), EC 1.1.1.22
   H2O + UDP-D-glucose(2-) + 2 NAD(+) ⇌ 3 H(+) + 2 NADH(2-) + UDP-alpha-D-glucuronate(3-)  (intracellular)
   Genes: MetaCyc_GHXS_942_MONOMER